A KEGG organism pathway
Organism: Bacillus amyloliquefaciens DSM 7 (Prokaryotes > Bacteria > Bacilli > Bacillus)
Projected from a reference pathway through KEGG orthologs, so not all of it need apply to this organism.

[Reactions]
  L-Tyrosine <=> 3-(4-Hydroxyphenyl)pyruvate. L-Tyrosine + 2-Oxoglutarate <=> 3-(4-Hydroxyphenyl)pyruvate + L-Glutamate (R00734, EC 2.6.1.1, 2.6.1.9). Catalysed by aspartate aminotransferase: aspB (BAMF_2137); histidinol-phosphate aminotransferase: hisC (BAMF_2163); aspartate aminotransferase: yhdR (BAMF_1050).
  Prephenate => 3-(4-Hydroxyphenyl)pyruvate. Prephenate + NAD+ <=> 3-(4-Hydroxyphenyl)pyruvate + CO2 + NADH + H+ (R01728, EC 1.3.1.12). Catalysed by prephenate dehydrogenase: tyrA (BAMF_2162).

This pathway is Novobiocin biosynthesis - Bacillus amyloliquefaciens DSM 7.
KEGG pathway bao00401
Class: Metabolism > Biosynthesis of other secondary metabolites
